Iron uptake and metabolism in an organism or community that the file does not name
Subsystem of SRR9274903.asm1 (Gibbons-Lab/2021_microbiome_course_data), a genome-scale metabolic model of an organism or community that the file does not name. It holds 8 reactions and 4 genes.
The model file names no subsystems; reactions are grouped by the subsystem or pathway that their identifiers have in BiGG, VMH, KEGG or MetaCyc, so a group may be only a fragment of its pathway.

1. Carboxymycobactin secretion  to periplasm (CMCBTFtpp)
   Carboxymycobactin T (R=8 carbon, final carbon is carboxyl group) [cytosol] + H+ [periplasm] → Carboxymycobactin T (R=8 carbon, final carbon is carboxyl group) [periplasm] + H+ [cytosol]

2. Carboxymycobactin secretion  to extracellular (CMCBTFtex)
   Carboxymycobactin T (R=8 carbon, final carbon is carboxyl group) [periplasm] + H+ [periplasm] → Carboxymycobactin T (R=8 carbon, final carbon is carboxyl group) [extracellular space] + H+ [cytosol]

3. Iron transport from ferric dicitrate via ABC system  periplasm (FE3DCIT2abcpp)
   ATP [cytosol] + Fe(III)dicitrate [periplasm] + H2O [cytosol] → ADP [cytosol] + Fe(III)dicitrate [cytosol] + H+ [cytosol] + Phosphate [cytosol]
   Genes: k141_242_8 and k141_786_67

4. Ferric dicitrate chelation (FE3DCITCH)
   2 Citrate + Iron (Fe3+) ⇌ Fe(III)dicitrate  (cytosol)
   Genes: none (spontaneous)

5. Ferrypioverdine  Pputida specific  Ton dependent transport (FE3PYOVD2tonex)
   Ferrypyoverdine P putida KT2440 specific [extracellular space] + H+ [periplasm] → Ferrypyoverdine P putida KT2440 specific [periplasm] + H+ [cytosol]

6. Ferrypyoverdine  dissociation reduction  Pputida specific (FE3PYOVDDR2)
   2 Ferrypyoverdine P putida KT2440 specific + Reduced pyrroloquinoline-quinone ⇌ 2 Fe2+ + 2 H+ + Pyrroloquinoline-quinone + 2 Pyoverdine P putida specific  (periplasm)

7. Pyoverdine export system (PYOVD2tex)
   ATP [cytosol] + H2O [cytosol] + Pyoverdine P putida specific [periplasm] → ADP [cytosol] + H+ [cytosol] + Phosphate [cytosol] + Pyoverdine P putida specific [extracellular space]
   Genes: k141_731_23 and k141_766_20

8. Ferripyoverdine complex formation  P putida KT2440 specific (FE3PYOVDL2)
   Iron (Fe3+) + Pyoverdine P putida specific ⇌ Ferrypyoverdine P putida KT2440 specific  (extracellular space)
   Genes: none (spontaneous)

Genes: k141_242_8, k141_786_67, k141_731_23, k141_766_20